De Novo Triacylglycerol Biosynthesis TG(22:5(7Z,10Z,13Z,16Z,19Z)/15:0/22:6(4Z,7Z,10Z,13Z,16Z,19Z)) (SMP0026086, PW026961)

Organism: Homo sapiens
Category: Metabolic

Summary
A triglyceride (TG, triacylglycerol, TAG, or triacylglyceride) is an ester derived from glycerol and three fatty acids. Triglycerides are the main constituents of body fat in humans and other animals, as well as vegetable fat. They are also present in the blood to enable the bidirectional transference of adipose fat and blood glucose from the liver, and are a major component of human skin oils. (Wikipedia) De novo biosynthesis of triglycerides is also known as the phosphatidic acid pathway, and it is mainly associated with the liver and adipose tissue. All membrane-localized enzymes are coloured dark green in the image. First, dihydroxyacetone phosphate (or glycerone phosphate) from glycolysis is used by the cytosolic enzyme glycerol-3-phosphate dehydrogenase [NAD(+)] to synthesize sn-glycerol 3-phosphate. Second, the mitochondrial outer membrane enzyme glycerol-3-phosphate acyltransferase esterifies an acyl-group to the sn-1 position of sn-glycerol 3-phosphate to form 1-acyl-sn-glycerol 3-phosphate (lysophosphatidic acid or LPA). The next three steps are localized to the endoplasmic reticulum membrane. The enzyme 1-acyl-sn-glycerol-3-phosphate acyltransferase converts LPA into phosphatidic acid (1,2-diacyl-sn-glycerol 3-phosphate) by esterifying an acyl-group to the sn-2 position of the glycerol backbone. Next, magnesium-dependent phosphatidate phosphatase catalyzes the conversion of phosphatidic acid into diacylglycerol. Last, the enzyme diacylglycerol O-acyltransferase synthesizes triacylglycerol from diacylglycerol and a fatty acyl-CoA.

Steps
1. NADH + Dihydroxyacetone phosphate + Hydrogen Ion => NAD + Glycerol 3-phosphate; catalyst: Glycerol-3-phosphate dehydrogenase [NAD(+)], cytoplasmic (GPD1)
2. Clupanodonoyl-CoA + Glycerol 3-phosphate => Coenzyme A + LPA(22:5(7Z,10Z,13Z,16Z,19Z)/0:0); catalyst: Glycerol-3-phosphate acyltransferase 1, mitochondrial (GPAM)
3. LPA(22:5(7Z,10Z,13Z,16Z,19Z)/0:0) + Pentadecanoyl-CoA => Coenzyme A + PA(22:5(7Z,10Z,13Z,16Z,19Z)/15:0); catalyst: 1-acyl-sn-glycerol-3-phosphate acyltransferase alpha (AGPAT1)
4. Water + PA(22:5(7Z,10Z,13Z,16Z,19Z)/15:0) => DG(22:5(7Z,10Z,13Z,16Z,19Z)/15:0/0:0) + Phosphate; catalyst: Phosphatidate phosphatase LPIN1 (LPIN1)
5. DG(22:5(7Z,10Z,13Z,16Z,19Z)/15:0/0:0) + Docosahexaenoyl-CoA => Coenzyme A + TG(22:5(7Z,10Z,13Z,16Z,19Z)/15:0/22:6(4Z,7Z,10Z,13Z,16Z,19Z)); catalyst: Diacylglycerol O-acyltransferase 1 (DGAT1)

Linked pathways
Glycolysis via Dihydroxyacetone phosphate

Proteins
Glycerol-3-phosphate acyltransferase 1, mitochondrial (GPAM, Q9HCL2); Glycerol-3-phosphate dehydrogenase [NAD(+)], cytoplasmic (GPD1, P21695); 1-acyl-sn-glycerol-3-phosphate acyltransferase alpha (AGPAT1, Q99943); Diacylglycerol O-acyltransferase 1 (DGAT1, O75907); Phosphatidate phosphatase LPIN1 (LPIN1, Q14693)

Metabolites
Clupanodonoyl-CoA; Coenzyme A; DG(22:5(7Z,10Z,13Z,16Z,19Z)/15:0/0:0); Dihydroxyacetone phosphate; Docosahexaenoyl-CoA; Glycerol 3-phosphate; Hydrogen Ion; LPA(22:5(7Z,10Z,13Z,16Z,19Z)/0:0); NAD; NADH; PA(22:5(7Z,10Z,13Z,16Z,19Z)/15:0); Pentadecanoyl-CoA; Phosphate; TG(22:5(7Z,10Z,13Z,16Z,19Z)/15:0/22:6(4Z,7Z,10Z,13Z,16Z,19Z)); Water

References
PMID 18238778, PMID 21873652, PMID 16214399, PMID 8944226, PMID 24549054, PMID 7772607, PMID 14702039, PMID 17974005